# Cardiolipin Biosynthesis CL(i-12:0/i-16:0/i-21:0/a-13:0) (SMP0052624, PW053532)

Organism: Homo sapiens
Category: Disease

## Description
Cardiolipin (CL) is an important component of the inner mitochondrial membrane where it constitutes about 20% of the total lipid composition. It is essential for the optimal function of numerous enzymes that are involved in mitochondrial energy metabolism. (Wikipedia) Cardiolipin biosynthesis occurs mainly in the mitochondria, but there also exists an alternative synthesis route for CDP-diacylglycerol that takes place in the endoplasmic reticulum. This second route may supplement this pathway. All membrane-localized enzymes are coloured dark green in the image. First, dihydroxyacetone phosphate (or glycerone phosphate) from glycolysis is used by the cytosolic enzyme glycerol-3-phosphate dehydrogenase [NAD(+)] to synthesize sn-glycerol 3-phosphate. Second, the mitochondrial outer membrane enzyme glycerol-3-phosphate acyltransferase esterifies an acyl-group to the sn-1 position of sn-glycerol 3-phosphate to form 1-acyl-sn-glycerol 3-phosphate (lysophosphatidic acid or LPA). Third, the enzyme 1-acyl-sn-glycerol-3-phosphate acyltransferase converts LPA into phosphatidic acid (PA or 1,2-diacyl-sn-glycerol 3-phosphate) by esterifying an acyl-group to the sn-2 position of the glycerol backbone. PA is then transferred to the inner mitochondrial membrane to continue cardiolipin synthesis. Fourth, magnesium-dependent phosphatidate cytidylyltransferase catalyzes the conversion of PA into CDP-diacylglycerol. Fifth, CDP-diacylglycerol--glycerol-3-phosphate 3-phosphatidyltransferase synthesizes phosphatidylglycerophosphate (PGP). Sixth, phosphatidylglycerophosphatase and protein-tyrosine phosphatase dephosphorylates PGP to form phosphatidylglycerol (PG). Last, cardiolipin synthase catalyzes the synthesis of cardiolipin by transferring a phosphatidyl group from a second CDP-diacylglycerol to PG. It requires a divalent metal cation cofactor. Newly synthesized cardiolipins undergo remodeling, a process carried out by the enzyme tafazzin. A mutated tafazzin gene disrupts this post-synthetic remodeling and causes Barth syndrome (BTHS), an X-linked human disease (PMID: 16973164). BTHS patients seem to lack acyl specificity and consequently, many potential cardiolipin species can exist (PMID: 16226238).

## Reactions
1. NADH + Dihydroxyacetone phosphate + Hydrogen Ion => NAD + Glycerol 3-phosphate; catalyst: Glycerol-3-phosphate dehydrogenase [NAD(+)], cytoplasmic (GPD1)
2. Isododecanoyl-CoA + Glycerol 3-phosphate => Coenzyme A + LPA(i-12:0/0:0); catalyst: Glycerol-3-phosphate acyltransferase 1, mitochondrial (GPAM)
3. LPA(i-12:0/0:0) + Isohexadecanoyl-CoA => Coenzyme A + PA(i-12:0/i-16:0); catalyst: 1-acyl-sn-glycerol-3-phosphate acyltransferase epsilon (AGPAT5)
4. Cytidine triphosphate + PA(i-12:0/i-16:0) => CDP-DG(i-12:0/i-16:0) + Pyrophosphate; catalyst: Phosphatidate cytidylyltransferase 2 (CDS2); EC 2.7.7.41
5. CDP-DG(i-12:0/i-16:0) + Glycerol 3-phosphate => Cytidine monophosphate + PGP(i-12:0/i-16:0); catalyst: CDP-diacylglycerol--glycerol-3-phosphate 3-phosphatidyltransferase, mitochondrial (PGS1); EC 2.7.8.5
6. Water + PGP(i-12:0/i-16:0) => PG(i-12:0/i-16:0) + Phosphate; catalyst: Phosphatidylglycerophosphatase and protein-tyrosine phosphatase 1 (PTPMT1)
7. CDP-DG(i-21:0/a-13:0) + PG(i-12:0/i-16:0) => Cytidine monophosphate + CL(i-12:0/i-16:0/i-21:0/a-13:0); catalyst: Cardiolipin synthase (CRLS1)

## Linked pathways
Glycolysis via Dihydroxyacetone phosphate

## Proteins
Phosphatidate cytidylyltransferase 2 (CDS2, O95674); Cardiolipin synthase (CRLS1, Q9UJA2); CDP-diacylglycerol--glycerol-3-phosphate 3-phosphatidyltransferase, mitochondrial (PGS1, Q32NB8); Glycerol-3-phosphate acyltransferase 1, mitochondrial (GPAM, Q9HCL2); Glycerol-3-phosphate dehydrogenase [NAD(+)], cytoplasmic (GPD1, P21695); Phosphatidylglycerophosphatase and protein-tyrosine phosphatase 1 (PTPMT1, Q8WUK0); 1-acyl-sn-glycerol-3-phosphate acyltransferase epsilon (AGPAT5, Q9NUQ2)

## Metabolites
CDP-DG(i-12:0/i-16:0); CDP-DG(i-21:0/a-13:0); CL(i-12:0/i-16:0/i-21:0/a-13:0); Coenzyme A; Cytidine monophosphate; Cytidine triphosphate; Dihydroxyacetone phosphate; Glycerol 3-phosphate; Hydrogen Ion; Isododecanoyl-CoA; Isohexadecanoyl-CoA; LPA(i-12:0/0:0); NAD; NADH; PA(i-12:0/i-16:0); PG(i-12:0/i-16:0); PGP(i-12:0/i-16:0); Phosphate; Pyrophosphate; Water

## References
PMID 16678169, PMID 21173190, PMID 22409430, PMID 18238778, PMID 16460752, PMID 24549054, PMID 7772607, PMID 14702039, PMID 17974005